Ubiquinone and other terpenoid-quinone biosynthesis in Bordetella bronchialis
Subsystem of 463025.4 (emmamglass/ProbioticsAndWomensHealth), a genome-scale metabolic model of Bordetella bronchialis. It holds 25 reactions and 43 genes.
The model file names no subsystems; reactions are grouped by the subsystem or pathway that their identifiers have in BiGG, VMH, KEGG or MetaCyc, so a group may be only a fragment of its pathway.
Identifiers like bbro:BAU06_04875 are KEGG genes, often of other species, which seem to stand in for this genome's matching genes.

- 2-Polyprenylphenol + CO2 ⇌ 4-Hydroxy-3-polyprenylbenzoate + H+ in the cytosol. 4-hydroxy-3-polyprenylbenzoate carboxy-lyase (EC 4.1.1.-), encoded by bbro:BAU06_04875 or cgd:CR3_1220 or rle:RL4461 or bbro:BAU06_23715.
- Polyprenyl diphosphate + 4-Hydroxybenzoate ⇌ PPi + H+ + 4-Hydroxy-3-polyprenylbenzoate in the cytosol. Polyisopentenylpyrolinate:4-hydroxybenzoate nonaprenyltransferase (EC 2.5.1.-, 2.5.1.39), encoded by bbro:BAU06_25085.
- 4-Hydroxybenzoyl-CoA + H2O → 4-Hydroxybenzoate + CoA + H+ in the cytosol. 4-Hydroxybenzoyl-CoA hydrolase (EC 3.1.2.23), encoded by magx:XM1_2264 or apac:S7S_06315 or psg:G655_20505.
- 4-Hydroxybenzoate + Farnesylfarnesylgeraniol → 3-Octaprenyl-4-hydroxybenzoate + PPi + H+ in the cytosol. All-Trans-Octaprenyl-Diphosphate:4-Hydroxybenzoate 3-Octaprenyltransferase (EC 2.5.1.-, 2.5.1.39), encoded by bbro:BAU06_25085.
- 2dmmq7 + S-Adenosyl-L-methionine ⇌ mql7 + S-Adenosyl-homocysteine + H+ in the cytosol. S-Adenosyl-L-Methione:Demethylmenaquinone Methyltransferase (EC 2.1.1.163), encoded by tos:Theos_1987 or bbro:BAU06_23435.
- S-Adenosyl-L-methionine + 2-Polyprenyl-6-methoxy-1,4-benzoquinone ⇌ 2-Polyprenyl-3-methyl-6-methoxy-1,4-benzoquinone + S-Adenosyl-homocysteine + H+ in the cytosol. R08774 (EC 2.1.1.201), encoded by tos:Theos_1987 or bbro:BAU06_23435.
- Demethylmenaquinol + S-Adenosyl-L-methionine ⇌ Menaquinol + S-Adenosyl-homocysteine + H+ in the cytosol. S-adenosyl-L-methione:demethylmenaquinol methyltransferase (EC 2.1.1.163), encoded by tos:Theos_1987 or bbro:BAU06_23435.
- 2-Octaprenyl-3-methyl-5-hydroxy-6-methoxy-1,4-benzoquinone + S-Adenosyl-L-methionine ⇌ Ubiquinone-8 + S-Adenosyl-homocysteine + 3 H+ in the cytosol. R05614 (EC 2.1.1.64), encoded by bbro:BAU06_10850 or span:AWL63_07680 or bbro:BAU06_17955 or roa:Pd630_LPD01616.
- 2-Octaprenyl-6-hydroxyphenol + S-Adenosyl-L-methionine ⇌ 2-Octaprenyl-6-methoxyphenol + S-Adenosyl-homocysteine + H+ in the cytosol. S-Adenosyl-L-Methionine:3-(All-Trans-Octaprenyl)Benzene-1,2-Diol 2-O-Methyltransferase (EC 2.1.1.222), encoded by bbro:BAU06_10850 or span:AWL63_07680 or bbro:BAU06_17955 or roa:Pd630_LPD01616.
- 3-Polyprenylcatechol + S-Adenosyl-L-methionine ⇌ S-Adenosyl-homocysteine + H+ + 2-Polyprenyl-6-methoxyphenol in the cytosol. S-Adenosyl-L-Methionine:3-Polyprenylcatechol 1-O-Methyltransferase; (EC 2.1.1.-, 2.1.1.222), encoded by bbro:BAU06_10850 or span:AWL63_07680 or bbro:BAU06_17955 or roa:Pd630_LPD01616.
- 2-Polyprenyl-3-methyl-5-hydroxy-6-methoxy-1,4-benzoquinone + S-Adenosyl-L-methionine ⇌ S-Adenosyl-homocysteine + Q in the cytosol. R08781 (EC 2.1.1.114, 2.1.1.64), encoded by bbro:BAU06_10850 or span:AWL63_07680 or bbro:BAU06_17955 or roa:Pd630_LPD01616.
- O2 + 2-Polyprenyl-6-methoxyphenol ⇌ 2-Polyprenyl-6-methoxy-1,4-benzoquinone + H2O in the cytosol. R08773 (EC 1.14.13.-), encoded by bbro:BAU06_05490.
- NADH + H+ + mql7 ⇌ NAD + Menaquinol in the cytosol. Nadh:Menaquinone Oxidoreductase (EC 1.6.5.2), encoded by bbro:BAU06_25855 or bum:AXG89_36695 or dat:HRM2_16600 or esj:SJ05684_b55300 or shyd:CJD35_06470 or lee:DVA44_11995 or dgi:Desgi_2643 or cum:NI26_00345 or bbro:BAU06_12405 or brs:S23_14500 or bbro:BAU06_03045.
- NADPH + O2 + 2-Polyprenyl-3-methyl-6-methoxy-1,4-benzoquinone ⇌ 2-Polyprenyl-3-methyl-5-hydroxy-6-methoxy-1,4-benzoquinone + H2O + NADP in the cytosol. R08775 (EC 1.14.13.-), encoded by bbro:BAU06_02565.
- 2-Octaprenyl-6-methoxy-1,4-benzoquinone + S-Adenosyl-L-methionine → 2-Octaprenyl-3-methyl-6-methoxy-1,4-benzoquinone + S-Adenosyl-homocysteine + H+ in the cytosol. rxn03397_c (EC 2.1.1.201), encoded by tos:Theos_1987 or bbro:BAU06_23435.
- Demethylphylloquinone + S-Adenosyl-L-methionine → Vitamin K1 + S-Adenosyl-homocysteine + H+ in the cytosol. rxn04674 (EC 2.1.1.163), encoded by tos:Theos_1987 or bbro:BAU06_23435.
- 2-Oxoglutarate + L-Tyrosine ⇌ p-hydroxyphenylpyruvate + L-Glutamate in the cytosol. Tyrosine Transaminase (EC 2.6.1.1, 2.6.1.5, 2.6.1.57), encoded by bbro:BAU06_16120 or bbro:BAU06_17930 or rpod:E0E05_14950 or bbro:BAU06_00850 or bbro:BAU06_10970 or bbro:BAU06_05805 or bbro:BAU06_08810 or bbro:BAU06_01985.
- O2 + p-hydroxyphenylpyruvate → Homogentisate + CO2 in the cytosol. 4-Hydroxyphenylpyruvate-Dioxygenase-Rxn.E (EC 1.13.11.27), encoded by bbro:BAU06_20510.
- Chorismate → Pyruvate + 4-Hydroxybenzoate in the cytosol. chorismate pyruvate-lyase (4-hydroxybenzoate-forming) (EC 4.1.3.40), encoded by bbro:BAU06_15010 or pbu:L21SP3_00813.
- delta-Tocopherol + S-Adenosyl-L-methionine → beta-Tocopherol + S-Adenosyl-homocysteine + H+ in the cytosol. RXN-2562 (EC 2.1.1.95), encoded by mmt:Metme_4393 or plp:Ple7327_2620.
- gamma-Tocopherol + S-Adenosyl-L-methionine → Vitamin E + S-Adenosyl-homocysteine + H+ in the cytosol. S-adenosyl-L-methionine:gamma-tocopherol 5-O-methyltransferase (EC 2.1.1.95), encoded by mmt:Metme_4393 or plp:Ple7327_2620.
- 1,4-Dihydroxy-2-naphthoyl-CoA + H2O → 1-4-Dihydroxy-2-naphthoate + CoA + H+ in the cytosol. 1,4-dihydroxy-2-naphthoyl-CoA hydrolase (EC 3.1.2.28), encoded by rid:RIdsm_02870.
- Dehypoxanthine futalosine → Cyclic de-hypoxanthine futalosine + 2 H+ in the cytosol. R08588 (EC 1.21.-.-), encoded by tts:Ththe16_1102.
- 2-Octaprenylphenol + NADPH + O2 + H+ → 2-Octaprenyl-6-hydroxyphenol + H2O + NADP in the cytosol. rxn03394 (EC 1.14.13.-), encoded by bbro:BAU06_23875.
- NADPH + O2 + H+ + 2-Polyprenylphenol ⇌ H2O + NADP + 3-Polyprenylcatechol in the cytosol. 2-polyprenylphenol,NADPH:oxygen oxidoreductase (6-hydroxylating), encoded by bbro:BAU06_23875.

Genes: bbro:BAU06_05490, bbro:BAU06_04875, cgd:CR3_1220, rle:RL4461, bbro:BAU06_23715, magx:XM1_2264, apac:S7S_06315, psg:G655_20505, bbro:BAU06_25085, tos:Theos_1987, bbro:BAU06_23435, bbro:BAU06_10850, span:AWL63_07680, bbro:BAU06_17955, roa:Pd630_LPD01616, bbro:BAU06_16120, bbro:BAU06_17930, rpod:E0E05_14950, bbro:BAU06_00850, bbro:BAU06_10970, bbro:BAU06_05805, bbro:BAU06_08810, bbro:BAU06_01985, bbro:BAU06_25855, bum:AXG89_36695, dat:HRM2_16600, esj:SJ05684_b55300, shyd:CJD35_06470, lee:DVA44_11995, dgi:Desgi_2643, cum:NI26_00345, bbro:BAU06_12405, brs:S23_14500, bbro:BAU06_03045, bbro:BAU06_15010, pbu:L21SP3_00813, mmt:Metme_4393, plp:Ple7327_2620, bbro:BAU06_20510, rid:RIdsm_02870, bbro:BAU06_02565, tts:Ththe16_1102, bbro:BAU06_23875